Ribosome - Pseudoalteromonas sp. SD03
KEGG pathway pssd03010
Organism: Pseudoalteromonas sp. SD03 (Prokaryotes > Bacteria > other Gammaproteobacteria > Pseudoalteromonas)
Genes are placed on KEGG's reference pathway by orthology. The organism may not use every step.
Only part of this genome's gene assignments is listed here.
Class: Genetic Information Processing > Translation

## Genes
* rplA (ABZP26_01170): 50S ribosomal protein L1 [K02863]
* rplK (ABZP26_01165): large subunit ribosomal protein L11 [K02867]
* rplN (ABZP26_15320): large subunit ribosomal protein L14 [K02874]
* rplP (ABZP26_00820): large subunit ribosomal protein L16 [K02878]
* rplT (ABZP26_07770): large subunit ribosomal protein L20 [K02887]
* rplU (ABZP26_14125): large subunit ribosomal protein L21 [K02888]
* rplV (ABZP26_00810): large subunit ribosomal protein L22 [K02890]
* rplX (ABZP26_15315): large subunit ribosomal protein L24 [K02895]
* rpmA (ABZP26_14120): large subunit ribosomal protein L27 [K02899]
* rpmB (ABZP26_14045): large subunit ribosomal protein L28 [K02902]
* rpmC (ABZP26_00825): large subunit ribosomal protein L29 [K02904]
* rplC (ABZP26_00785): large subunit ribosomal protein L3 [K02906]
* rpmD (ABZP26_15280): large subunit ribosomal protein L30 [K02907]
* rpmG (ABZP26_14040): large subunit ribosomal protein L33 [K02913]
* rpmH (ABZP26_16450): large subunit ribosomal protein L34 [K02914]
* rpmJ (ABZP26_15265): large subunit ribosomal protein L36 [K02919]
* ykgO (ABZP26_16910): large subunit ribosomal protein L36 [K02919]
* rplE (ABZP26_15310): large subunit ribosomal protein L5 [K02931]
* rpsA (ABZP26_07925): small subunit ribosomal protein S1 [K02945]
* rpsL (ABZP26_01195): small subunit ribosomal protein S12 [K02950]
* rpsM (ABZP26_15260): small subunit ribosomal protein S13 [K02952]
* rpsN (ABZP26_15305): small subunit ribosomal protein S14 [K02954]
* rpsP (ABZP26_05275): small subunit ribosomal protein S16 [K02959]
* rpsR (ABZP26_03300): small subunit ribosomal protein S18 [K02963]
* rpsS (ABZP26_00805): small subunit ribosomal protein S19 [K02965]
* rpsB (ABZP26_11185): small subunit ribosomal protein S2 [K02967]
* rpsU (ABZP26_14335): small subunit ribosomal protein S21 [K02970]
* rpsC (ABZP26_00815): small subunit ribosomal protein S3 [K02982]
* rpsD (ABZP26_15250): small subunit ribosomal protein S4 [K02986]
* rpsE (ABZP26_15285): small subunit ribosomal protein S5 [K02988]
* rpsG (ABZP26_01200): small subunit ribosomal protein S7 [K02992]
* rpsI (ABZP26_02615): small subunit ribosomal protein S9 [K02996]
